Cardiolipin Biosynthesis CL(18:0/22:5(4Z,7Z,10Z,13Z,16Z)/18:1(9Z)/18:2(9Z,12Z)) (SMP0651245)

Organism: Rattus norvegicus
Category: Metabolite Pathway / Metabolic
Propagated by homology from SMP0213365

Summary:
Cardiolipin (CL) is an important component of the inner mitochondrial membrane where it constitutes about 20% of the total lipid composition. It is essential for the optimal function of numerous enzymes that are involved in mitochondrial energy metabolism (Wikipedia). Cardiolipin biosynthesis occurs mainly in the mitochondria, but there also exists an alternative synthesis route for CDP-diacylglycerol that takes place in the endoplasmic reticulum. This second route may supplement this pathway. All membrane-localized enzymes are coloured dark green in the image. First, dihydroxyacetone phosphate (or glycerone phosphate) from glycolysis is used by the cytosolic enzyme glycerol-3-phosphate dehydrogenase [NAD(+)] to synthesize sn-glycerol 3-phosphate. Second, the mitochondrial outer membrane enzyme glycerol-3-phosphate acyltransferase esterifies an acyl-group to the sn-1 position of sn-glycerol 3-phosphate to form 1-acyl-sn-glycerol 3-phosphate (lysophosphatidic acid or LPA). Third, the enzyme 1-acyl-sn-glycerol-3-phosphate acyltransferase converts LPA into phosphatidic acid (PA or 1,2-diacyl-sn-glycerol 3-phosphate) by esterifying an acyl-group to the sn-2 position of the glycerol backbone. PA is then transferred to the inner mitochondrial membrane to continue cardiolipin synthesis. Fourth, magnesium-dependent phosphatidate cytidylyltransferase catalyzes the conversion of PA into CDP-diacylglycerol. Fifth, CDP-diacylglycerol--glycerol-3-phosphate 3-phosphatidyltransferase synthesizes phosphatidylglycerophosphate (PGP). Sixth, phosphatidylglycerophosphatase and protein-tyrosine phosphatase dephosphorylates PGP to form phosphatidylglycerol (PG). Last, cardiolipin synthase catalyzes the synthesis of cardiolipin by transferring a phosphatidyl group from a second CDP-diacylglycerol to PG. It requires a divalent metal cation cofactor.

References:
PMID 15057822, PMID 22673903, PMID 15489334, PMID 15632090